Alanine and aspartate metabolism in Bifidobacterium breve DPC 6330
Subsystem of AGORA2 Bifidobacterium breve DPC 6330, a genome-scale metabolic model of Bifidobacterium breve DPC 6330, version 2.01. It holds 9 reactions and 13 genes.

1. Alanine Racemase (ALAR), EC 5.1.1.1
   L-alanine ⇌ D-alanine  (cytosol)
   Genes: 1074482.3.1267.peg

2. D-alanine--D-alanine ligase (EC 6.3.2.4) (ALAALA)
   2 D-alanine + ATP → ADP + D-Alanyl-D-alanine + proton + hydrogenphosphate  (cytosol)

3. N-Acetyl-L-Aspartate Amidohydrolase (NACASPAH), EC 3.5.1.15
   N-acetyl-L-aspartate(2-) + Water → Acetate + L-aspartate  (cytosol)
   Genes: WP_019728063.1 or ISE_RS0108460

4. Argininosuccinate Synthase (ARGSS), EC 6.3.4.5
   L-aspartate + ATP + L-citrulline → AMP + N(omega)-(L-Arginino)succinate + proton + Diphosphate  (cytosol)
   Genes: 1074482.3.1433_23.peg

5. Argininosuccinate Lyase (ARGSL), EC 4.3.2.1
   N(omega)-(L-Arginino)succinate ⇌ L-arginine + Fumarate  (cytosol)
   Genes: 1074482.3.1439_26.peg or 1074482.3.1907_25.peg

6. Asparagine Synthase (Glutamine-Hydrolysing) (ASNS1), EC 6.3.5.4
   L-aspartate + ATP + L-glutamine + Water → AMP + L-asparagine + L-glutamate + proton + Diphosphate  (cytosol)

7. L-Asparagine:hydroxylamine gamma-aspartyltransferase (HAGAT)
   L-asparagine + proton + Hydroxylamine ⇌ L-Aspartylhydroxamate + Ammonium  (cytosol)
   Genes: WP_029575624.1

8. Aspartate Transaminase (ASPTA), EC 2.6.1.1
   2-Oxoglutarate + L-aspartate ⇌ L-glutamate + Oxaloacetate  (cytosol)
   Genes: 1074482.3.1330.peg or 1074482.3.1793.peg or 1074482.3.1870.peg or 1074482.3.213.peg

9. L-aspartase (ASPT), EC 4.3.1.1
   L-aspartate → Fumarate + Ammonium  (cytosol)
   Genes: ISE_RS0105535 or WP_019727793.1